Lactobacillus kunkeei strain MP2 (Tjmoutinho/Lactobacillus): Glutathione metabolism
Organism: Apilactobacillus kunkeei
4 reactions and 3 genes.
The model file names no subsystems; reactions are grouped by the subsystem or pathway that their identifiers have in BiGG, VMH, KEGG or MetaCyc, so a group may be only a fragment of its pathway.

1. L-cysteinylglycine dipeptidase, EC 3.4.11.1, 3.4.11.2, 3.4.11.23
   H2O + Cys-Gly <-> Glycine + L-Cysteine  (cytosol)
   Genes: 148814_._5_._peg_._1327

2. glutathione gamma-glutamylaminopeptidase, EC 2.3.2.2, 3.4.19.13
   L-Glutamate + Cys-Gly -> H2O + GSH  (cytosol)

3. Glutathione:hydrogen-peroxide oxidoreductase, EC 1.11.1.9
   H2O2 + 2 GSH -> 2 H2O + Oxidized glutathione  (cytosol)
   Genes: 148814_._5_._peg_._445 or 148814_._5_._peg_._445

4. Thiosulfate:thiol sulfurtransferase, EC 2.8.1.3
   2 GSH + H2S2O3 <-> H+ + Sulfite + Oxidized glutathione + H2S  (cytosol)
   Genes: 148814_._5_._peg_._819

Genes: 148814_._5_._peg_._1327, 148814_._5_._peg_._445, 148814_._5_._peg_._819